A KEGG organism pathway
Organism: Oscillibacter hominis (Prokaryotes > Bacteria > Clostridia > Oscillibacter)
The steps and any description are KEGG's general ones. This genome's genes are matched to them by orthology.
Only part of this genome's gene assignments is listed here.

Reaction sequence 1 (genes listed for only part of it):
(1) Pyruvate => (S)-2-Acetolactate. (S)-2-Acetolactate + CO2 <=> 2 Pyruvate (R00226, EC 2.2.1.6). Catalysed by acetolactate synthase I/II/III large subunit: ilvB (H8790_11300); acetolactate synthase I/III small subunit: ilvN (H8790_11295).
(2) (S)-2-Acetolactate <=> 3-Hydroxy-3-methyl-2-oxobutanoic acid (R05071, EC 1.1.1.86). Catalysed by ketol-acid reductoisomerase: ilvC (H8790_11290).
(3) 3-Hydroxy-3-methyl-2-oxobutanoic acid => (R)-2,3-Dihydroxy-3-methylbutanoate. (R)-2,3-Dihydroxy-3-methylbutanoate + NADP+ <=> 3-Hydroxy-3-methyl-2-oxobutanoic acid + NADPH + H+ (R04440, EC 1.1.1.86). Catalysed by ketol-acid reductoisomerase: ilvC.
- Alternative to steps 2-3: (S)-2-Acetolactate => (R)-2,3-Dihydroxy-3-methylbutanoate. (R)-2,3-Dihydroxy-3-methylbutanoate + NADP+ <=> (S)-2-Acetolactate + NADPH + H+ (R04439, EC 1.1.1.86). Catalysed by ketol-acid reductoisomerase: ilvC.
(4) (R)-2,3-Dihydroxy-3-methylbutanoate => 3-Methyl-2-oxobutanoic acid. (R)-2,3-Dihydroxy-3-methylbutanoate <=> 3-Methyl-2-oxobutanoic acid + H2O (R04441, EC 4.2.1.9). Catalysed by dihydroxy-acid dehydratase: ilvD (H8790_11285).
(5) 3-Methyl-2-oxobutanoic acid <=> L-Valine. Reaction R01214.
(6) New starting compound: 2-Oxobutanoate => (S)-2-Aceto-2-hydroxybutanoate. Pyruvate + 2-Oxobutanoate <=> (S)-2-Aceto-2-hydroxybutanoate + CO2 (R08648, EC 2.2.1.6). Catalysed by acetolactate synthase I/II/III large subunit: ilvB; acetolactate synthase I/III small subunit: ilvN.
(7) (S)-2-Aceto-2-hydroxybutanoate <=> (R)-3-Hydroxy-3-methyl-2-oxopentanoate (R05069, EC 1.1.1.86). Catalysed by ketol-acid reductoisomerase: ilvC.
(8) (R)-3-Hydroxy-3-methyl-2-oxopentanoate => (R)-2,3-Dihydroxy-3-methylpentanoate. (R)-2,3-Dihydroxy-3-methylpentanoate + NADP+ <=> (R)-3-Hydroxy-3-methyl-2-oxopentanoate + NADPH + H+ (R05068, EC 1.1.1.86). Catalysed by ketol-acid reductoisomerase: ilvC.
(9) (R)-2,3-Dihydroxy-3-methylpentanoate => (S)-3-Methyl-2-oxopentanoic acid. (R)-2,3-Dihydroxy-3-methylpentanoate <=> (S)-3-Methyl-2-oxopentanoic acid + H2O (R05070, EC 4.2.1.9). Catalysed by dihydroxy-acid dehydratase: ilvD.
(10) (S)-3-Methyl-2-oxopentanoic acid <=> L-Isoleucine. Reaction R02199.

Reaction sequence 2:
(1) 3-Methyl-2-oxobutanoic acid + Acetyl-CoA => alpha-Isopropylmalate. alpha-Isopropylmalate + CoA <=> Acetyl-CoA + 3-Methyl-2-oxobutanoic acid + H2O (R01213, EC 2.3.3.13). Catalysed by 2-isopropylmalate synthase: H8790_11310.
(2) alpha-Isopropylmalate => (2R,3S)-3-Isopropylmalate. alpha-Isopropylmalate <=> 2-Isopropylmaleate + H2O (R03968, EC 4.2.1.33). Catalysed by 3-isopropylmalate/(R)-2-methylmalate dehydratase small subunit: leuD (H8790_11320). Then: (2R,3S)-3-Isopropylmalate <=> 2-Isopropylmaleate + H2O (R04001, EC 4.2.1.33). Catalysed by 3-isopropylmalate/(R)-2-methylmalate dehydratase small subunit: leuD.
(3) (2R,3S)-3-Isopropylmalate => 4-Methyl-2-oxopentanoate. (2R,3S)-3-Isopropylmalate + NAD+ <=> (2S)-2-Isopropyl-3-oxosuccinate + NADH + H+ (R04426, EC 1.1.1.85). Catalysed by 3-isopropylmalate dehydrogenase: leuB (H8790_11325). Then: 4-Methyl-2-oxopentanoate + CO2 <=> (2S)-2-Isopropyl-3-oxosuccinate (R01652). Non-enzymatic.

Reaction sequence 3 (genes listed for only part of it):
(1) Pyruvate + Thiamin diphosphate => 2-(alpha-Hydroxyethyl)thiamine diphosphate. Pyruvate + Thiamin diphosphate <=> 2-(alpha-Hydroxyethyl)thiamine diphosphate + CO2 (R00014, EC 2.2.1.6). Catalysed by acetolactate synthase I/II/III large subunit: ilvB; acetolactate synthase I/III small subunit: ilvN.
(2) 2-(alpha-Hydroxyethyl)thiamine diphosphate + Enzyme N6-(lipoyl)lysine => [Dihydrolipoyllysine-residue acetyltransferase] S-acetyldihydrolipoyllysine + Thiamin diphosphate. Reaction R03270.
(3) [Dihydrolipoyllysine-residue acetyltransferase] S-acetyldihydrolipoyllysine => Acetyl-CoA + Enzyme N6-(dihydrolipoyl)lysine. Reaction R02569.
- Alternative to steps 1-3: Pyruvate => Acetyl-CoA. Pyruvate + CoA + NAD+ <=> Acetyl-CoA + CO2 + NADH + H+ (R00209, EC 1.2.1.104). Catalysed by dihydrolipoyl dehydrogenase: lpdA (H8790_00985). Alternatively: 2 Reduced ferredoxin + Acetyl-CoA + CO2 + 2 H+ <=> 2 Oxidized ferredoxin + Pyruvate + CoA (R01196, EC 1.2.7.1). Catalysed by pyruvate ferredoxin oxidoreductase alpha subunit: porA (H8790_09380); 2-oxoisovalerate/pyruvate ferredoxin oxidoreductase gamma subunit: H8790_09390; pyruvate-ferredoxin/flavodoxin oxidoreductase: nifJ (H8790_12860). Alternatively: Pyruvate + CoA + Oxidized flavodoxin <=> Acetyl-CoA + CO2 + Reduced flavodoxin (R10866, EC 1.2.8.1). Catalysed by pyruvate-ferredoxin/flavodoxin oxidoreductase: nifJ.
(4) Enzyme N6-(dihydrolipoyl)lysine => Enzyme N6-(lipoyl)lysine. Enzyme N6-(dihydrolipoyl)lysine + NAD+ <=> Enzyme N6-(lipoyl)lysine + NADH + H+ (R07618, EC 1.8.1.4). Catalysed by dihydrolipoyl dehydrogenase: lpdA.

Further reactions:
- (R)-2-Hydroxybutane-1,2,4-tricarboxylate => (Z)-But-1-ene-1,2,4-tricarboxylate. (R)-2-Hydroxybutane-1,2,4-tricarboxylate <=> (Z)-But-1-ene-1,2,4-tricarboxylate + H2O (R03444, EC 4.2.1.114). Catalysed by methanogen homoaconitase small subunit: H8790_00740.
- (Z)-But-1-ene-1,2,4-tricarboxylate => Homoisocitrate. Homoisocitrate <=> (Z)-But-1-ene-1,2,4-tricarboxylate + H2O (R04371, EC 4.2.1.114). Catalysed by methanogen homoaconitase small subunit: H8790_00740.
- (R)-2-Hydroxybutane-1,2,4-tricarboxylate <=> Homoisocitrate (R09720, EC 4.2.1.114). Catalysed by methanogen homoaconitase small subunit: H8790_00740.
- (R)-(Homo)2-citrate => cis-(Homo)2-aconitate. (R)-(Homo)2-citrate <=> cis-(Homo)2-aconitate + H2O (R10392, EC 4.2.1.114). Catalysed by methanogen homoaconitase small subunit: H8790_00740.
- cis-(Homo)2-aconitate => (-)-threo-Iso(homo)2-citrate. cis-(Homo)2-aconitate + H2O <=> (-)-threo-Iso(homo)2-citrate (R10393, EC 4.2.1.114). Catalysed by methanogen homoaconitase small subunit: H8790_00740.
- (R)-(Homo)2-citrate <=> (-)-threo-Iso(homo)2-citrate (R10391, EC 4.2.1.114). Catalysed by methanogen homoaconitase small subunit: H8790_00740.
- (R)-(Homo)3-citrate => cis-(Homo)3-aconitate. (R)-(Homo)3-citrate <=> cis-(Homo)3-aconitate + H2O (R10395, EC 4.2.1.114). Catalysed by methanogen homoaconitase small subunit: H8790_00740.
- cis-(Homo)3-aconitate => (-)-threo-Iso(homo)3-citrate. cis-(Homo)3-aconitate + H2O <=> (-)-threo-Iso(homo)3-citrate (R10396, EC 4.2.1.114). Catalysed by methanogen homoaconitase small subunit: H8790_00740.
- (R)-(Homo)3-citrate <=> (-)-threo-Iso(homo)3-citrate (R10394, EC 4.2.1.114). Catalysed by methanogen homoaconitase small subunit: H8790_00740.
- N-Acetyl-L-glutamate => N-Acetyl-L-glutamate 5-phosphate. ATP + N-Acetyl-L-glutamate <=> ADP + N-Acetyl-L-glutamate 5-phosphate (R02649, EC 2.7.2.8). Catalysed by acetylglutamate kinase: argB (H8790_08330).
- N-Acetyl-L-glutamate 5-phosphate => N-Acetyl-L-glutamate 5-semialdehyde. N-Acetyl-L-glutamate 5-semialdehyde + Orthophosphate + NADP+ <=> N-Acetyl-L-glutamate 5-phosphate + NADPH + H+ (R03443, EC 1.2.1.38). Catalysed by N-acetyl-gamma-glutamyl-phosphate reductase: argC (H8790_08340).
- (R)-2-Methylmalate => 2-Methylmaleate. (R)-2-Methylmalate <=> 2-Methylmaleate + H2O (R03896, EC 4.2.1.35). Catalysed by 3-isopropylmalate/(R)-2-methylmalate dehydratase small subunit: leuD.
- 2-Methylmaleate => D-erythro-3-Methylmalate. 2-Methylmaleate + H2O <=> D-erythro-3-Methylmalate (R03898, EC 4.2.1.35). Catalysed by 3-isopropylmalate/(R)-2-methylmalate dehydratase small subunit: leuD.
- D-erythro-3-Methylmalate => 2-Oxobutanoate. 2-Oxobutanoate + CO2 + NADH + H+ <=> D-erythro-3-Methylmalate + NAD+ (R00994, EC 1.1.1.85). Catalysed by 3-isopropylmalate dehydrogenase: leuB.
- L-Aspartate => 4-Phospho-L-aspartate. ATP + L-Aspartate <=> ADP + 4-Phospho-L-aspartate (R00480, EC 2.7.2.4). Catalysed by aspartate kinase: H8790_07670.
- 4-Phospho-L-aspartate => L-Aspartate 4-semialdehyde. L-Aspartate 4-semialdehyde + Orthophosphate + NADP+ <=> 4-Phospho-L-aspartate + NADPH + H+ (R02291, EC 1.2.1.11). Catalysed by aspartate-semialdehyde dehydrogenase: asd (H8790_05985).
- Links 2-Oxoglutarate + L-Phenylalanine and L-Glutamate + Phenylpyruvate. L-Phenylalanine + 2-Oxoglutarate <=> Phenylpyruvate + L-Glutamate (R00694, EC 2.6.1.1). Catalysed by aspartate aminotransferase: H8790_08825.
- Links 2-Oxoglutarate + L-Tyrosine and L-Glutamate + 3-(4-Hydroxyphenyl)pyruvate. L-Tyrosine + 2-Oxoglutarate <=> 3-(4-Hydroxyphenyl)pyruvate + L-Glutamate (R00734, EC 2.6.1.1). Catalysed by aspartate aminotransferase: H8790_08825.
- 2-Oxoglutarate => Succinyl-CoA. 2-Oxoglutarate + CoA + NAD+ <=> Succinyl-CoA + CO2 + NADH + H+ (R08549, EC 1.2.1.105). Catalysed by dihydrolipoyl dehydrogenase: lpdA.
- 2-Oxoadipate => Glutaryl-CoA. 2-Oxoadipate + CoA + NAD+ <=> Glutaryl-CoA + CO2 + NADH + H+ (R01933, EC 1.2.1.-). Catalysed by dihydrolipoyl dehydrogenase: lpdA.
- 3-Methyl-2-oxobutanoic acid => 2-Methylpropanoyl-CoA. 3-Methyl-2-oxobutanoic acid + CoA + NAD+ <=> 2-Methylpropanoyl-CoA + CO2 + NADH + H+ (R01210, EC 1.2.1.25). Catalysed by dihydrolipoyl dehydrogenase: lpdA.
- 3-Methyl-2-oxobutanoic acid => 2-Methylpropanoyl-CoA. 3-Methyl-2-oxobutanoic acid + CoA + 2 Oxidized ferredoxin <=> 2-Methylpropanoyl-CoA + CO2 + 2 Reduced ferredoxin + H+ (R07160, EC 1.2.7.7). Catalysed by 2-oxoisovalerate/pyruvate ferredoxin oxidoreductase gamma subunit: H8790_09390.
- 2-Oxobutanoate => Propanoyl-CoA. 2 Oxidized ferredoxin + 2-Oxobutanoate + CoA <=> 2 Reduced ferredoxin + Propanoyl-CoA + CO2 + 2 H+ (R01199, EC 1.2.7.1). Catalysed by pyruvate ferredoxin oxidoreductase alpha subunit: porA; 2-oxoisovalerate/pyruvate ferredoxin oxidoreductase gamma subunit: H8790_09390.
- (S)-3-Methyl-2-oxopentanoic acid => (S)-2-Methylbutanoyl-CoA. (S)-3-Methyl-2-oxopentanoic acid + CoA + NAD+ <=> (S)-2-Methylbutanoyl-CoA + CO2 + NADH + H+ (R03171, EC 1.2.1.25). Catalysed by dihydrolipoyl dehydrogenase: lpdA.
- (S)-3-Methyl-2-oxopentanoic acid => (S)-2-Methylbutanoyl-CoA. (S)-3-Methyl-2-oxopentanoic acid + CoA + 2 Oxidized ferredoxin <=> (S)-2-Methylbutanoyl-CoA + CO2 + 2 Reduced ferredoxin + H+ (R08567, EC 1.2.7.7). Catalysed by 2-oxoisovalerate/pyruvate ferredoxin oxidoreductase gamma subunit: H8790_09390.
- Oxaloacetate <=> L-Aspartate. L-Aspartate + 2-Oxoglutarate <=> Oxaloacetate + L-Glutamate (R00355, EC 2.6.1.1). Catalysed by aspartate aminotransferase: H8790_08825.
- alpha-Isopropylmalate => (2R,3S)-3-Isopropylmalate. (2R,3S)-3-Isopropylmalate <=> alpha-Isopropylmalate (R10170, EC 4.2.1.33). Catalysed by 3-isopropylmalate/(R)-2-methylmalate dehydratase small subunit: leuD.
- (2R,3S)-3-Isopropylmalate => 4-Methyl-2-oxopentanoate. (2R,3S)-3-Isopropylmalate + NAD+ <=> 4-Methyl-2-oxopentanoate + CO2 + NADH + H+ (R10052, EC 1.1.1.85). Catalysed by 3-isopropylmalate dehydrogenase: leuB.
- 4-Methyl-2-oxopentanoate => 3-Methylbutanoyl-CoA. 4-Methyl-2-oxopentanoate + CoA + NAD+ <=> 3-Methylbutanoyl-CoA + CO2 + NADH + H+ (R01651, EC 1.2.1.25). Catalysed by dihydrolipoyl dehydrogenase: lpdA.
- 4-Methyl-2-oxopentanoate => 3-Methylbutanoyl-CoA. 4-Methyl-2-oxopentanoate + CoA + 2 Oxidized ferredoxin <=> 3-Methylbutanoyl-CoA + CO2 + 2 Reduced ferredoxin + H+ (R08566, EC 1.2.7.7). Catalysed by 2-oxoisovalerate/pyruvate ferredoxin oxidoreductase gamma subunit: H8790_09390.

Name of this pathway: 2-Oxocarboxylic acid metabolism - Oscillibacter hominis
KEGG pathway ohi01210
Class: Pathway map

Modules complete in this genome:
- Valine/isoleucine biosynthesis, pyruvate => valine / 2-oxobutanoate => isoleucine (M00019)
- Ornithine biosynthesis, glutamate => ornithine (M00028)
- Leucine biosynthesis, 2-oxoisovalerate => 2-oxoisocaproate (M00432)
- Pyruvate oxidation, pyruvate => acetyl-CoA (M00307)
